One subsystem of L_lactis_NZ9000 (DriesClose/Validation-PaRMMoSaHN), a genome-scale metabolic model of an organism or community that the file does not name: 11 reactions and 3 genes.

reaction | equation | compartment | EC | gene rule | PMID
ATP:adenosine 5'-phosphotransferase | ATP + Adenosine → H+ + ADP + AMP | cytosol | 2.7.1.74 | - | -
ATP:thymidine 5'-phosphotransferase | ATP + Thymidine → H+ + ADP + dTMP | cytosol | 2.7.1.145, 2.7.1.21, 2.7.1.75 | KDHFCO_02955 | -
TMDSf | 5-10-Methylenetetrahydrofolate + dUMP + FMNH2 ⇌ H+ + FMN + Tetrahydrofolate + dTMP | cytosol | 2.1.1.45 | KDHFCO_05035 | -
ATP:deoxycitidine 5'-phosphotransferase | ATP + Deoxycytidine → H+ + ADP + dCMP | cytosol | 2.7.1.74 | - | -
Cytidine aminohydrolase | H2O + H+ + Cytidine → NH3 + Uridine | cytosol | 3.5.4.5, 3.5.4.14 | KDHFCO_05575 | -
NTP:deoxycitidine 5'-phosphotransferase | NTP + Deoxycytidine → H+ + NDP + dCMP | cytosol | 2.7.1.74 | - | -
Deoxycytidine aminohydrolase | H2O + H+ + Deoxycytidine → NH3 + Deoxyuridine | cytosol | 3.5.4.5, 3.5.4.14 | KDHFCO_05575 | -
ATP:deoxyuridine 5'-phosphotransferase | ATP + Deoxyuridine → H+ + ADP + dUMP | cytosol | 2.7.1.145, 2.7.1.21, 2.7.1.75 | KDHFCO_02955 | -
5,10-Methylenetetrahydrofolate:dUMP C-methyltransferase | 5-10-Methylenetetrahydrofolate + dUMP → Dihydrofolate + dTMP | cytosol | 2.1.1.45 | KDHFCO_05035 | -
5'-deoxy-5-fluorocytidine aminohydrolase | H2O + H+ + 5'-Deoxy-5-fluorocytidine → NH3 + Doxifluridine | cytosol | 3.5.4.5, 3.5.4.14 | KDHFCO_05575 | -
ATP:5-fluorodeoxyuridine 5'-phosphotransferase | ATP + Floxuridine → ADP + 5-Fluorodeoxyuridine monophosphate | cytosol | 2.7.1.145, 2.7.1.21, 2.7.1.75 | KDHFCO_02955 | -

Subsystem: pyrimidine deoxyribonucleosides salvage